Cardiolipin Biosynthesis CL(16:0/a-17:0/i-19:0/23:0) (SMP0208470)

Organism: Homo sapiens
Category: Metabolic

Summary:
Cardiolipin (CL) is an important component of the inner mitochondrial membrane where it constitutes about 20% of the total lipid composition. It is essential for the optimal function of numerous enzymes that are involved in mitochondrial energy metabolism (Wikipedia). Cardiolipin biosynthesis occurs mainly in the mitochondria, but there also exists an alternative synthesis route for CDP-diacylglycerol that takes place in the endoplasmic reticulum. This second route may supplement this pathway. All membrane-localized enzymes are coloured dark green in the image. First, dihydroxyacetone phosphate (or glycerone phosphate) from glycolysis is used by the cytosolic enzyme glycerol-3-phosphate dehydrogenase [NAD(+)] to synthesize sn-glycerol 3-phosphate. Second, the mitochondrial outer membrane enzyme glycerol-3-phosphate acyltransferase esterifies an acyl-group to the sn-1 position of sn-glycerol 3-phosphate to form 1-acyl-sn-glycerol 3-phosphate (lysophosphatidic acid or LPA). Third, the enzyme 1-acyl-sn-glycerol-3-phosphate acyltransferase converts LPA into phosphatidic acid (PA or 1,2-diacyl-sn-glycerol 3-phosphate) by esterifying an acyl-group to the sn-2 position of the glycerol backbone. PA is then transferred to the inner mitochondrial membrane to continue cardiolipin synthesis. Fourth, magnesium-dependent phosphatidate cytidylyltransferase catalyzes the conversion of PA into CDP-diacylglycerol. Fifth, CDP-diacylglycerol--glycerol-3-phosphate 3-phosphatidyltransferase synthesizes phosphatidylglycerophosphate (PGP). Sixth, phosphatidylglycerophosphatase and protein-tyrosine phosphatase dephosphorylates PGP to form phosphatidylglycerol (PG). Last, cardiolipin synthase catalyzes the synthesis of cardiolipin by transferring a phosphatidyl group from a second CDP-diacylglycerol to PG. It requires a divalent metal cation cofactor.

References:
PMID 16678169, PMID 21173190, PMID 22409430, PMID 18238778, PMID 24549054, PMID 7772607, PMID 14702039, PMID 17974005